Organism: Homo sapiens
Category: Metabolic

## Summary
A triglyceride (TG, triacylglycerol, TAG, or triacylglyceride) is an ester derived from glycerol and three fatty acids. Triglycerides are the main constituents of body fat in humans and other animals, as well as vegetable fat. They are also present in the blood to enable the bidirectional transference of adipose fat and blood glucose from the liver, and are a major component of human skin oils. (Wikipedia) De novo biosynthesis of triglycerides is also known as the phosphatidic acid pathway, and it is mainly associated with the liver and adipose tissue. All membrane-localized enzymes are coloured dark green in the image. First, dihydroxyacetone phosphate (or glycerone phosphate) from glycolysis is used by the cytosolic enzyme glycerol-3-phosphate dehydrogenase [NAD(+)] to synthesize sn-glycerol 3-phosphate. Second, the mitochondrial outer membrane enzyme glycerol-3-phosphate acyltransferase esterifies an acyl-group to the sn-1 position of sn-glycerol 3-phosphate to form 1-acyl-sn-glycerol 3-phosphate (lysophosphatidic acid or LPA). The next three steps are localized to the endoplasmic reticulum membrane. The enzyme 1-acyl-sn-glycerol-3-phosphate acyltransferase converts LPA into phosphatidic acid (1,2-diacyl-sn-glycerol 3-phosphate) by esterifying an acyl-group to the sn-2 position of the glycerol backbone. Next, magnesium-dependent phosphatidate phosphatase catalyzes the conversion of phosphatidic acid into diacylglycerol. Last, the enzyme diacylglycerol O-acyltransferase synthesizes triacylglycerol from diacylglycerol and a fatty acyl-CoA.

## Steps
1. NADH + Dihydroxyacetone phosphate + Hydrogen Ion => NAD + Glycerol 3-phosphate; catalyst: Glycerol-3-phosphate dehydrogenase [NAD(+)], cytoplasmic (GPD1)
2. Dihomo-gamma-Linolenoyl-CoA + Glycerol 3-phosphate => Coenzyme A + LPA(20:3(8Z,11Z,14Z)/0:0); catalyst: Glycerol-3-phosphate acyltransferase 1, mitochondrial (GPAM)
3. Nervonoyl-CoA + LPA(20:3(8Z,11Z,14Z)/0:0) => Coenzyme A + PA(20:3(8Z,11Z,14Z)/24:1(15Z)); catalyst: 1-acyl-sn-glycerol-3-phosphate acyltransferase alpha (AGPAT1)
4. PA(20:3(8Z,11Z,14Z)/24:1(15Z)) + Water => DG(20:3(8Z,11Z,14Z)/24:1(15Z)/0:0) + Phosphate; catalyst: Phosphatidate phosphatase LPIN1 (LPIN1)
5. DG(20:3(8Z,11Z,14Z)/24:1(15Z)/0:0) + Adrenoyl-CoA => Coenzyme A + TG(20:3(8Z,11Z,14Z)/24:1(15Z)/22:4(7Z,10Z,13Z,16Z)); catalyst: Diacylglycerol O-acyltransferase 1 (DGAT1)

## Linked pathways
Glycolysis via Dihydroxyacetone phosphate

## Proteins
Glycerol-3-phosphate acyltransferase 1, mitochondrial (GPAM, Q9HCL2); Glycerol-3-phosphate dehydrogenase [NAD(+)], cytoplasmic (GPD1, P21695); 1-acyl-sn-glycerol-3-phosphate acyltransferase alpha (AGPAT1, Q99943); Diacylglycerol O-acyltransferase 1 (DGAT1, O75907); Phosphatidate phosphatase LPIN1 (LPIN1, Q14693)

## Metabolites
Adrenoyl-CoA; Coenzyme A; DG(20:3(8Z,11Z,14Z)/24:1(15Z)/0:0); Dihomo-gamma-Linolenoyl-CoA; Dihydroxyacetone phosphate; Glycerol 3-phosphate; Hydrogen Ion; LPA(20:3(8Z,11Z,14Z)/0:0); NAD; NADH; Nervonoyl-CoA; PA(20:3(8Z,11Z,14Z)/24:1(15Z)); Phosphate; TG(20:3(8Z,11Z,14Z)/24:1(15Z)/22:4(7Z,10Z,13Z,16Z)); Water

## References
PMID 18238778, PMID 21873652, PMID 16214399, PMID 8944226, PMID 24549054, PMID 7772607, PMID 14702039, PMID 17974005

Pathway: De Novo Triacylglycerol Biosynthesis TG(20:3(8Z,11Z,14Z)/24:1(15Z)/22:4(7Z,10Z,13Z,16Z)) (SMP0035259, PW036161)